A KEGG organism pathway
Organism: Enterobacter sp. HNDS-6 (Prokaryotes > Bacteria > Enterobacteria > Enterobacter)
Genes are placed on KEGG's reference pathway by orthology. The organism may not use every step.
Only part of this genome's gene assignments is listed here.

## Reaction sequence 1 (genes listed for only part of it)
1) L-Glutamate => L-Glutamyl-tRNA(Glu). tRNA(Glu) + L-Glutamate + ATP <=> L-Glutamyl-tRNA(Glu) + Diphosphate + AMP (R05578, EC 6.1.1.17). Catalysed by glutamyl-tRNA synthetase: gltX (ABFI50_02930).
2) L-Glutamyl-tRNA(Glu) => (S)-4-Amino-5-oxopentanoate. L-Glutamyl-tRNA(Glu) + NADPH + H+ <=> (S)-4-Amino-5-oxopentanoate + tRNA(Glu) + NADP+ (R04109, EC 1.2.1.70). Catalysed by glutamyl-tRNA reductase: hemA (ABFI50_21650).
3) (S)-4-Amino-5-oxopentanoate => 5-Aminolevulinate. Reaction R02272.
4) 5-Aminolevulinate => Porphobilinogen. 2 5-Aminolevulinate <=> Porphobilinogen + 2 H2O (R00036, EC 4.2.1.24). Catalysed by porphobilinogen synthase: hemB (ABFI50_13760).
5) Porphobilinogen => Hydroxymethylbilane. 4 Porphobilinogen + H2O <=> Hydroxymethylbilane + 4 Ammonia (R00084, EC 2.5.1.61). Catalysed by hydroxymethylbilane synthase: hemC (ABFI50_08265).
6) Hydroxymethylbilane => Uroporphyrinogen III. Hydroxymethylbilane <=> Uroporphyrinogen III + H2O (R03165, EC 4.2.1.75). Catalysed by uroporphyrinogen-III synthase: hemD (ABFI50_08270).
7) Uroporphyrinogen III => Coproporphyrinogen III. Uroporphyrinogen III <=> Coproporphyrinogen III + 4 CO2 (R03197, EC 4.1.1.37). Catalysed by uroporphyrinogen decarboxylase: hemE (ABFI50_10260).
8) Coproporphyrinogen III => Protoporphyrinogen IX. Coproporphyrinogen III + Oxygen <=> Protoporphyrinogen IX + 2 CO2 + 2 H2O (R03220, EC 1.3.3.3). Catalysed by coproporphyrinogen III oxidase: hemF (ABFI50_03085). Alternatively: Coproporphyrinogen III + 2 S-Adenosyl-L-methionine <=> Protoporphyrinogen IX + 2 CO2 + 2 L-Methionine + 2 5'-Deoxyadenosine (R06895, EC 1.3.98.3). Catalysed by oxygen-independent coproporphyrinogen III oxidase: hemN (ABFI50_08935).
9) Protoporphyrinogen IX => Protoporphyrin. Protoporphyrinogen IX + 3 Quinone <=> Protoporphyrin + 3 Hydroquinone (R09489, EC 1.3.5.3). Catalysed by menaquinone-dependent protoporphyrinogen oxidase: hemG (ABFI50_08025).
10) Protoporphyrin => Heme. Reaction R00310.

## Reaction sequence 2 (genes listed for only part of it)
1) L-Glutamyl-tRNA(Glu) => (S)-4-Amino-5-oxopentanoate. Reaction R04109 (hemA), as in step 2 of reaction sequence 1.
2) (S)-4-Amino-5-oxopentanoate => 5-Aminolevulinate. Reaction R02272.
3) 5-Aminolevulinate => Porphobilinogen. Reaction R00036 (hemB), as in step 4 of reaction sequence 1.
4) Porphobilinogen => Hydroxymethylbilane. Reaction R00084 (hemC), as in step 5 of reaction sequence 1.
5) Hydroxymethylbilane => Uroporphyrinogen III. Reaction R03165 (hemD), as in step 6 of reaction sequence 1.
6) Uroporphyrinogen III => Precorrin 2. 2 S-Adenosyl-L-methionine + Uroporphyrinogen III <=> 2 S-Adenosyl-L-homocysteine + Precorrin 2 (R03194, EC 2.1.1.107). Catalysed by uroporphyrin-III C-methyltransferase / precorrin-2 dehydrogenase / sirohydrochlorin ferrochelatase: cysG (ABFI50_04550), cysG (ABFI50_07495); uroporphyrin-III C-methyltransferase: hemX (ABFI50_08275).
7) Precorrin 2 => Sirohydrochlorin. Precorrin 2 + NAD+ <=> Sirohydrochlorin + NADH + H+ (R03947, EC 1.3.1.76). Catalysed by uroporphyrin-III C-methyltransferase / precorrin-2 dehydrogenase / sirohydrochlorin ferrochelatase: cysG.
8) Sirohydrochlorin => Siroheme. Siroheme + 2 H+ <=> Fe2+ + Sirohydrochlorin (R02864, EC 4.99.1.4). Catalysed by uroporphyrin-III C-methyltransferase / precorrin-2 dehydrogenase / sirohydrochlorin ferrochelatase: cysG.

## Further reactions
- Cob(II)yrinate a,c diamide => Adenosyl cobyrinate a,c diamide. 2 ATP + 2 Cob(II)yrinate a,c diamide + [Reduced NADPH---hemoprotein reductase] <=> 2 Triphosphate + 2 Adenosyl cobyrinate a,c diamide + [Oxidized NADPH---hemoprotein reductase] (R12184, EC 2.5.1.17). Catalysed by cob(I)alamin adenosyltransferase: cobO (ABFI50_21260).
- Cob(I)yrinate a,c diamide => Adenosyl cobyrinate a,c diamide. Cob(I)yrinate a,c diamide + ATP <=> Adenosyl cobyrinate a,c diamide + Triphosphate (R05220, EC 2.5.1.17). Catalysed by cob(I)alamin adenosyltransferase: cobO.
- Uroporphyrinogen I => Coproporphyrinogen I. Uroporphyrinogen I <=> Coproporphyrinogen I + 4 CO2 (R04972, EC 4.1.1.37). Catalysed by uroporphyrinogen decarboxylase: hemE.
- Fe2+ => Fe3+. Oxygen + 4 Fe2+ + 4 H+ <=> 4 Fe3+ + 2 H2O (R00078, EC 1.16.3.1). Catalysed by bacterioferritin: bfr (ABFI50_07295).
- Heme => Heme O. Heme + H2O + trans,trans-Farnesyl diphosphate <=> Heme O + Diphosphate (R07411, EC 2.5.1.141). Catalysed by heme o synthase: cyoE (ABFI50_14035).
- Cob(I)alamin => Cobamide coenzyme. ATP + Cob(I)alamin <=> Triphosphate + Cobamide coenzyme (R01492, EC 2.5.1.17). Catalysed by cob(I)alamin adenosyltransferase: cobO.
- Cobinamide => Adenosyl cobinamide. ATP + Cobinamide <=> Triphosphate + Adenosyl cobinamide (R07268, EC 2.5.1.17). Catalysed by cob(I)alamin adenosyltransferase: cobO.

Name of this pathway: Porphyrin metabolism - Enterobacter sp. HNDS-6
KEGG pathway enth00860
Class: Metabolism > Metabolism of cofactors and vitamins
